Cardiolipin Biosynthesis CL(8:0/11:0/i-14:0/a-21:0) (SMP0667785)

Organism: Rattus norvegicus
Category: Metabolite Pathway / Metabolic
Propagated by homology from SMP0226854

Description
Cardiolipin (CL) is an important component of the inner mitochondrial membrane where it constitutes about 20% of the total lipid composition. It is essential for the optimal function of numerous enzymes that are involved in mitochondrial energy metabolism (Wikipedia). Cardiolipin biosynthesis occurs mainly in the mitochondria, but there also exists an alternative synthesis route for CDP-diacylglycerol that takes place in the endoplasmic reticulum. This second route may supplement this pathway. All membrane-localized enzymes are coloured dark green in the image. First, dihydroxyacetone phosphate (or glycerone phosphate) from glycolysis is used by the cytosolic enzyme glycerol-3-phosphate dehydrogenase [NAD(+)] to synthesize sn-glycerol 3-phosphate. Second, the mitochondrial outer membrane enzyme glycerol-3-phosphate acyltransferase esterifies an acyl-group to the sn-1 position of sn-glycerol 3-phosphate to form 1-acyl-sn-glycerol 3-phosphate (lysophosphatidic acid or LPA). Third, the enzyme 1-acyl-sn-glycerol-3-phosphate acyltransferase converts LPA into phosphatidic acid (PA or 1,2-diacyl-sn-glycerol 3-phosphate) by esterifying an acyl-group to the sn-2 position of the glycerol backbone. PA is then transferred to the inner mitochondrial membrane to continue cardiolipin synthesis. Fourth, magnesium-dependent phosphatidate cytidylyltransferase catalyzes the conversion of PA into CDP-diacylglycerol. Fifth, CDP-diacylglycerol--glycerol-3-phosphate 3-phosphatidyltransferase synthesizes phosphatidylglycerophosphate (PGP). Sixth, phosphatidylglycerophosphatase and protein-tyrosine phosphatase dephosphorylates PGP to form phosphatidylglycerol (PG). Last, cardiolipin synthase catalyzes the synthesis of cardiolipin by transferring a phosphatidyl group from a second CDP-diacylglycerol to PG. It requires a divalent metal cation cofactor.

References
PMID 15057822, PMID 22673903, PMID 15489334, PMID 15632090